One subsystem of Path2Models BMID000000141824, a genome-scale metabolic model of Campylobacter concisus (strain 13826): 2 reactions and 2 genes.
The model assigns no subsystems; reactions are grouped by the KEGG pathway of their KEGG reaction, so a group may be only a fragment of its pathway. Arrows are two-way because the pipeline did not curate directions.

reaction | equation | compartment | EC | gene rule | PMID
L-tyrosine:2-oxoglutarate aminotransferase | 2-oxoglutarate + L-tyrosine zwitterion <=> 3-(4-hydroxyphenyl)pyruvate + L-glutamate | intracellular | 2.6.1.1, 2.6.1.5, 2.6.1.57, 2.6.1.9 | CCC13826_1274 or CCC13826_1590 | -
L-Tyrosine:oxygen oxidoreductase (deaminating) | H(+) + H2O + dioxygen + L-tyrosine zwitterion <=> H(+) + NH4(+) + 3-(4-hydroxyphenyl)pyruvate + hydrogen peroxide | intracellular | 1.4.3.2 | CCC13826_1274 or CCC13826_1590 | -

Subsystem: Isoquinoline alkaloid biosynthesis